One subsystem of Clostridium_butyricum_strain_KNU-L09_SEED_model (Waschina/gapseqEval), a genome-scale metabolic model of Clostridium butyricum: 5 reactions and 10 genes.
The model file names no subsystems; reactions are grouped by the subsystem or pathway that their identifiers have in BiGG, VMH, KEGG or MetaCyc, so a group may be only a fragment of its pathway.

- NAD + L-Inositol ⇌ NADH + H+ + 2-Inosose in the cytosol_0. myo-Inositol:NAD+ 2-oxidoreductase (EC 1.1.1.18), encoded by fig|1492.48.peg.3172.
- Glucose-1-phosphate + TTP ⇌ PPi + dTDPglucose in the cytosol_0. dTTP:alpha-D-glucose-1-phosphate thymidylyltransferase (EC 2.7.7.24), encoded by fig|1492.48.peg.3340 or fig|1492.48.peg.2551.
- dTDPglucose → H2O + dTDP-4-oxo-6-deoxy-D-glucose in the cytosol_0. dTDPglucose 4,6-hydro-lyase (EC 4.2.1.46), encoded by fig|1492.48.peg.2548 or fig|1492.48.peg.4030 or fig|1492.48.peg.3338.
- dTDP-4-oxo-6-deoxy-D-glucose ⇌ dTDP-4-oxo-L-rhamnose in the cytosol_0. dTDP-4-dehydro-6-deoxy-D-glucose 3,5-epimerase (EC 5.1.3.13), encoded by fig|1492.48.peg.3339 or fig|1492.48.peg.2550.
- NADP + dTDP-rhamnose ⇌ NADPH + H+ + dTDP-4-oxo-L-rhamnose in the cytosol_0. dTDP-6-deoxy-L-mannose:NADP+ 4-oxidoreductase (EC 1.1.1.133), encoded by (fig|1492.48.peg.3336 or fig|1492.48.peg.2549) or (fig|1492.48.peg.3336 or fig|1492.48.peg.2549).

Genes: fig|1492.48.peg.3339, fig|1492.48.peg.2550, fig|1492.48.peg.2548, fig|1492.48.peg.4030, fig|1492.48.peg.3338, fig|1492.48.peg.3172, fig|1492.48.peg.3340, fig|1492.48.peg.2551, fig|1492.48.peg.3336, fig|1492.48.peg.2549

Subsystem: Streptomycin biosynthesis